DNA replication - Bifidobacterium breve UCC2003
KEGG pathway bbru03030
Organism: Bifidobacterium breve UCC2003 (Prokaryotes > Bacteria > Actinomycetota > Bifidobacterium)
The steps and any description are KEGG's general ones. This genome's genes are matched to them by orthology.
Class: Genetic Information Processing > Replication and repair

Genes:
  ligA (Bbr_0668): NAD-dependent DNA ligase [K01972; EC 6.5.1.2]
  dnaB (Bbr_0245): Replicative DNA helicase [K02314; EC 5.6.2.3]
  dnaG (Bbr_0546): DNA primase [K02316; EC 2.7.7.101]
  polA (Bbr_0760): DNA polymerase I [K02335; EC 2.7.7.7]
  dnaE (Bbr_1296): DNA polymerase III alpha subunit [K02337; EC 2.7.7.7]
  dnaN (Bbr_0002): DNA polymerase III, beta chain [K02338; EC 2.7.7.7]
  Bbr_1127: DNA polymerase III, delta subunit [K02340; EC 2.7.7.7]
  Bbr_0180: DNA polymerase III, delta' subunit [K02341; EC 2.7.7.7]
  dnaQ (Bbr_0637): DNA polymerase III alpha subunit [K02342; EC 2.7.7.7]
  dnaX (Bbr_0141): DNA polymerase III subunit gamma\/tau [K02343; EC 2.7.7.7]
  ssb (Bbr_0255): single-strand DNA-binding protein [K03111]
  Bbr_1466: single-strand DNA-binding protein [K03111]
  rnh (Bbr_1599): Ribonuclease HI [K03469; EC 3.1.26.4]
  rnhB (Bbr_0410): Ribonuclease HII [K03470; EC 3.1.26.4]
